One subsystem of Lactobacillus crispatus strain C25 (Tjmoutinho/Lactobacillus), a genome-scale metabolic model of Lactobacillus crispatus: 3 reactions and 3 genes.
The model file names no subsystems; reactions are grouped by the subsystem or pathway that their identifiers have in BiGG, VMH, KEGG or MetaCyc, so a group may be only a fragment of its pathway.

reaction | equation | compartment | EC | gene rule | PMID
glutamate racemase | L-Glutamate ⇌ D-Glutamate | cytosol | 5.1.1.3 | 47770__SBML_DOT,SBML_DOT__peg_._895 or 47770__SBML_DOT,SBML_DOT__peg_._1503 | -
UDP-N-acetylmuramoyl-L-alanine:D-glutamate ligase(ADP-forming) | ATP + D-Glutamate + UDP-N-acetylmuramoyl-L-alanine → ADP + Phosphate + H+ + UDP-N-acetylmuramoyl-L-alanyl-D-glutamate | cytosol | 6.3.2.9 | 47770__SBML_DOT,SBML_DOT__peg_._1549 | -
UDP-N-acetylmuramate:L-alanine ligase (ADP-forming) | ATP + L-Alanine + UDP-MurNAc → ADP + Phosphate + H+ + UDP-N-acetylmuramoyl-L-alanine | cytosol | 6.3.2.8 | - | -

Subsystem: D-Glutamine and D-glutamate metabolism